Pentose phosphate pathway in Streptomyces avermitilis (strain ATCC 31267 / DSM 46492 / JCM 5070 / NCIMB 12804 / NRRL 8165 / MA-4680)
Subsystem of Path2Models BMID000000141877, a genome-scale metabolic model of Streptomyces avermitilis (strain ATCC 31267 / DSM 46492 / JCM 5070 / NCIMB 12804 / NRRL 8165 / MA-4680). It holds 30 reactions and 62 genes.
The model assigns no subsystems; reactions are grouped by the KEGG pathway of their KEGG reaction, so a group may be only a fragment of its pathway. Arrows are two-way because the pipeline did not curate directions.

1. D-fructose-1,6-bisphosphate D-glyceraldehyde-3-phosphate-lyase (glycerone-phosphate-forming) (MNXR2184_i), EC 4.1.2.13
   D-fructofuranose 1,6-bisphosphate(4-) <=> D-glyceraldehyde 3-phosphate + glycerone phosphate  (intracellular)
   Genes: fbaA [SAV_4523] or MetaCyc_GJU1_4575_MONOMER

2. 2-dehydro-3-deoxy-D-gluconate-6-phosphate D-glyceraldehyde-3-phosphate-lyase (MNXR1488_i), EC 4.1.2.-, 4.1.2.14
   pyruvate + D-glyceraldehyde 3-phosphate <=> 2-dehydro-3-deoxy-6-phosphonato-D-gluconate(3-)  (intracellular)
   Genes: eda [SAV_5878]

3. ATP:2-dehydro-3-deoxy-D-gluconate 6-phosphotransferase (MNXR1485_i), EC 2.7.1.45
   H(+) + 2-dehydro-3-deoxy-6-phosphonato-D-gluconate(3-) + ADP <=> ATP + 2-dehydro-3-deoxy-D-gluconate  (intracellular)
   Genes: SAVERM_RS16980 [SAV_3280]

4. 2-deoxy-D-ribose-5-phosphate acetaldehyde-lyase (D-glyceraldehyde-3-phosphate-forming) (MNXR1794_i), EC 4.1.2.4
   D-glyceraldehyde 3-phosphate + acetaldehyde <=> 2-deoxy-D-ribofuranose 5-phosphate(2-)  (intracellular)
   Genes: deoC [SAV_3346] or MetaCyc_GJU1_3370_MONOMER

5. R02750 (MNXR34453_i), EC 2.7.1.15
   H(+) + 2-deoxy-D-ribofuranose 5-phosphate(2-) + ADP <=> ATP + Deoxyribose  (intracellular)
   Genes: SAVERM_RS27450 [SAV_5317]

6. 2-deoxy-D-ribose 1-phosphate 1,5-phosphomutase (MNXR4396_i), EC 5.4.2.7
   2-deoxy-alpha-D-ribose 1-phosphate(2-) <=> 2-deoxy-D-ribofuranose 5-phosphate(2-)  (intracellular)
   Genes: MetaCyc_GJU1_3367_MONOMER

7. Sedoheptulose-7-phosphate:D-glyceraldehyde-3-phosphate glycolaldehyde transferase (MNXR56324_i), EC 2.2.1.1
   sedoheptulose 7-phosphate(2-) + D-glyceraldehyde 3-phosphate <=> D-xylulose 5-phosphate(2-) + D-ribose 5-phosphate  (intracellular)
   Genes: SAVERM_RS08605 [SAV_1623] or tkt [SAV_1766] or SAVERM_RS09970 [SAV_1891] or tkt [SAV_6315] or MetaCyc_GJU1_1634_MONOMER or MetaCyc_GJU1_1635_MONOMER or MetaCyc_GJU1_1777_MONOMER or MetaCyc_GJU1_1903_MONOMER or MetaCyc_GJU1_6396_MONOMER

8. ATP:D-ribose-5-phosphate diphosphotransferase (MNXR55861_i), EC 2.7.6.1
   H(+) + AMP + 5-phosphoribosyl diphosphate <=> ATP + D-ribose 5-phosphate  (intracellular)
   Genes: SAVERM_RS18405 [SAV_3562] or SAVERM_RS38245 [SAV_7451] or MetaCyc_GJU1_7548_MONOMER or MetaCyc_GJU1_3589_MONOMER

9. ATP:D-ribose 5-phosphotransferase (MNXR57089_i), EC 2.7.1.15
   H(+) + ADP + D-ribose 5-phosphate <=> ATP + beta-D-ribose  (intracellular)
   Genes: SAVERM_RS27450 [SAV_5317]

10. D-ribose-5-phosphate aldose-ketose-isomerase (MNXR55894_i), EC 5.3.1.20, 5.3.1.6
   D-ribulose 5-phosphate(2-) <=> D-ribose 5-phosphate  (intracellular)
   Genes: SAVERM_RS08205 [SAV_1547] or SAVERM_RS28010 [SAV_5426] or MetaCyc_GJU1_1556_MONOMER or MetaCyc_GJU1_5498_MONOMER

11. D-Ribose 1,5-phosphomutase (MNXR55844_i), EC 5.4.2.2, 5.4.2.7
   alpha-D-ribose 1-phosphate(2-) <=> D-ribose 5-phosphate  (intracellular)
   Genes: pgm [SAV_803]

12. D-Ribulose-5-phosphate 3-epimerase (MNXR4653_i), EC 5.1.3.1
   D-xylulose 5-phosphate(2-) <=> D-ribulose 5-phosphate(2-)  (intracellular)
   Genes: rpe [SAV_6880] or MetaCyc_GJU1_6973_MONOMER

13. 6-phospho-D-gluconate:NADP+ 2-oxidoreductase (decarboxylating) (MNXR2793_i), EC 1.1.1.-, 1.1.1.44
   CO(2) + D-ribulose 5-phosphate(2-) + NADPH <=> 6-phosphonatooxy-D-gluconate + NADP(+)  (intracellular)
   Genes: gnd [SAV_1771] or gnd [SAV_4318] or gndA [SAV_7249] or MetaCyc_GJU1_7346_MONOMER or MetaCyc_GJU1_1782_MONOMER or MetaCyc_GJU1_4366_MONOMER

14. 6-Phospho-D-glucono-1,5-lactone lactonohydrolase (MNXR4190_i), EC 3.1.1.31
   H2O + 6-O-phosphono-D-glucono-1,5-lactone <=> H(+) + 6-phosphonatooxy-D-gluconate  (intracellular)
   Genes: pgl [SAV_6311] or MetaCyc_GJU1_6392_MONOMER

15. ATP:D-Gluconate 6-phosphotransferase (MNXR2794_i), EC 2.7.1.12
   H(+) + 6-phosphonatooxy-D-gluconate + ADP <=> ATP + D-gluconate  (intracellular)
   Genes: SAVERM_RS10145 [SAV_1925] or SAVERM_RS34060 [SAV_6629] or MetaCyc_GJU1_1937_MONOMER or MetaCyc_GJU1_6714_MONOMER

16. D-Glucono-1,5-lactone lactonohydrolase (MNXR5689_i), EC 3.1.1.17
   H2O + D-glucono-1,5-lactone <=> H(+) + D-gluconate  (intracellular)

17. D-glucose-6-phosphate:NADP+ 1-oxidoreductase (MNXR2456_i), EC 1.1.1.49
   H(+) + 6-O-phosphono-D-glucono-1,5-lactone + NADPH <=> NADP(+) + beta-D-glucose 6-phosphate(2-)  (intracellular)
   Genes: zwf [SAV_1768] or zwf [SAV_6313] or MetaCyc_GJU1_1779_MONOMER or MetaCyc_GJU1_6394_MONOMER

18. alpha-D-Glucose 6-phosphate ketol-isomerase (MNXR6501_i), EC 5.1.3.15, 5.3.1.9
   alpha-D-glucose 6-phosphate(2-) <=> beta-D-glucose 6-phosphate(2-)  (intracellular)
   Genes: pgi [SAV_1770] or pgi [SAV_6302]

19. beta-D-Glucose:NADP+ 1-oxoreductase (MNXR6068_i), EC 1.1.1.119, 1.1.1.47
   H(+) + D-glucono-1,5-lactone + NADPH <=> beta-D-glucose + NADP(+)  (intracellular)
   Genes: SAVERM_RS10130 [SAV_1922] or MetaCyc_GJU1_1934_MONOMER

20. beta-D-Glucose:NAD+ 1-oxoreductase (MNXR14840_i), EC 1.1.1.118, 1.1.1.47
   H(+) + NADH(2-) + D-glucono-1,5-lactone <=> beta-D-glucose + NAD(+)  (intracellular)
   Genes: SAVERM_RS10130 [SAV_1922]

21. beta-D-Glucose:oxygen 1-oxidoreductase (MNXR6933_i), EC 1.1.3.4, 1.1.3.5
   beta-D-glucose + dioxygen <=> hydrogen peroxide + D-glucono-1,5-lactone  (intracellular)
   Genes: SAVERM_RS10130 [SAV_1922]

22. D-glyceraldehyde 3-phosphate:NADP+ oxidoreductase (MNXR6972_i), EC 1.2.1.9
   H2O + NADP(+) + D-glyceraldehyde 3-phosphate <=> 2 H(+) + 3-phospho-D-glycerate + NADPH  (intracellular)
   Genes: MetaCyc_GJU1_3012_MONOMER or MetaCyc_GJU1_6377_MONOMER

23. D-Fructose 6-phosphate:D-glyceraldehyde-3-phosphate glycolaldehyde transferase (MNXR35646_i), EC 2.2.1.1
   D-xylulose 5-phosphate(2-) + D-erythrose 4-phosphate(2-) <=> D-glyceraldehyde 3-phosphate + beta-D-fructofuranose 6-phosphate(2-)  (intracellular)
   Genes: SAVERM_RS08605 [SAV_1623] or tkt [SAV_1766] or SAVERM_RS09970 [SAV_1891] or tkt [SAV_6315] or MetaCyc_GJU1_1634_MONOMER or MetaCyc_GJU1_1635_MONOMER or MetaCyc_GJU1_1777_MONOMER or MetaCyc_GJU1_1903_MONOMER or MetaCyc_GJU1_6396_MONOMER

24. sedoheptulose-7-phosphate:D-glyceraldehyde-3-phosphate glyceronetransferase (MNXR35645_i), EC 2.2.1.2
   D-erythrose 4-phosphate(2-) + beta-D-fructofuranose 6-phosphate(2-) <=> sedoheptulose 7-phosphate(2-) + D-glyceraldehyde 3-phosphate  (intracellular)
   Genes: tal [SAV_1767] or tal [SAV_6314] or MetaCyc_GJU1_1778_MONOMER or MetaCyc_GJU1_6395_MONOMER

25. D-Xylulose 5-phosphate D-glyceraldehyde-3-phosphate-lyase (adding phosphate; acetyl-phosphate-forming) (MNXR5894_i), EC 4.1.2.22, 4.1.2.9
   H2O + acetyl phosphate(2-) + D-glyceraldehyde 3-phosphate <=> D-xylulose 5-phosphate(2-) + phosphate  (intracellular)
   Genes: MetaCyc_GJU1_1280_MONOMER

26. ATP:D-fructose-6-phosphate 1-phosphotransferase (MNXR39694_i), EC 2.7.1.11
   H(+) + D-fructofuranose 1,6-bisphosphate(4-) + ADP <=> ATP + beta-D-fructofuranose 6-phosphate(2-)  (intracellular)
   Genes: SAVERM_RS14680 [SAV_2822] or SAVERM_RS31335 [SAV_6083] or SAVERM_RS36590 [SAV_7123] or glpX [SAV_3215] or MetaCyc_GJU1_2843_MONOMER or MetaCyc_GJU1_6163_MONOMER or MetaCyc_GJU1_7219_MONOMER

27. D-Fructose-1,6-bisphosphate 1-phosphohydrolase (MNXR39683_i), EC 3.1.3.11
   H2O + D-fructofuranose 1,6-bisphosphate(4-) <=> beta-D-fructofuranose 6-phosphate(2-) + phosphate  (intracellular)
   Genes: glpX [SAV_3215] or SAVERM_RS14680 [SAV_2822] or SAVERM_RS31335 [SAV_6083] or SAVERM_RS36590 [SAV_7123] or MetaCyc_GJU1_3072_MONOMER or MetaCyc_GJU1_3239_MONOMER

28. alpha-D-Glucose 6-phosphate ketol-isomerase (MNXR35757_i), EC 5.3.1.9
   beta-D-fructofuranose 6-phosphate(2-) <=> alpha-D-glucose 6-phosphate(2-)  (intracellular)
   Genes: pgi [SAV_1770] or pgi [SAV_6302] or MetaCyc_GJU1_1781_MONOMER or MetaCyc_GJU1_6383_MONOMER

29. ADP:D-fructose-6-phosphate 1-phosphotransferase (MNXR39702_i), EC 2.7.1.146
   H(+) + AMP + D-fructofuranose 1,6-bisphosphate(4-) <=> ADP + beta-D-fructofuranose 6-phosphate(2-)  (intracellular)
   Genes: SAVERM_RS14680 [SAV_2822] or glpX [SAV_3215] or SAVERM_RS31335 [SAV_6083] or SAVERM_RS36590 [SAV_7123]

30. ATP:(R)-glycerate 2-phosphotransferase (MNXR2757_i), EC 2.7.1.165, 2.7.1.31
   H(+) + 2-phospho-D-glycerate + ADP <=> D-glycerate + ATP  (intracellular)
   Genes: MetaCyc_GJU1_1930_MONOMER

Genes: fbaA, MetaCyc_GJU1_4575_MONOMER, SAVERM_RS14680, SAVERM_RS31335, SAVERM_RS36590, glpX, MetaCyc_GJU1_2843_MONOMER, MetaCyc_GJU1_6163_MONOMER, MetaCyc_GJU1_7219_MONOMER, MetaCyc_GJU1_3072_MONOMER, MetaCyc_GJU1_3239_MONOMER, pgi, MetaCyc_GJU1_1781_MONOMER, MetaCyc_GJU1_6383_MONOMER, eda, SAVERM_RS27450, deoC, MetaCyc_GJU1_3370_MONOMER, SAVERM_RS18405, SAVERM_RS38245, MetaCyc_GJU1_7548_MONOMER, MetaCyc_GJU1_3589_MONOMER, SAVERM_RS08605, tkt, SAVERM_RS09970, MetaCyc_GJU1_1634_MONOMER, MetaCyc_GJU1_1635_MONOMER, MetaCyc_GJU1_1777_MONOMER, MetaCyc_GJU1_1903_MONOMER, MetaCyc_GJU1_6396_MONOMER, SAVERM_RS08205, SAVERM_RS28010, MetaCyc_GJU1_1556_MONOMER, MetaCyc_GJU1_5498_MONOMER, rpe, MetaCyc_GJU1_6973_MONOMER, gnd, gndA, MetaCyc_GJU1_7346_MONOMER, MetaCyc_GJU1_1782_MONOMER, MetaCyc_GJU1_4366_MONOMER, pgl, MetaCyc_GJU1_6392_MONOMER, zwf, MetaCyc_GJU1_1779_MONOMER, MetaCyc_GJU1_6394_MONOMER, SAVERM_RS16980, SAVERM_RS10145, SAVERM_RS34060, MetaCyc_GJU1_1937_MONOMER, MetaCyc_GJU1_6714_MONOMER, SAVERM_RS10130, MetaCyc_GJU1_1934_MONOMER, tal, MetaCyc_GJU1_1778_MONOMER, MetaCyc_GJU1_6395_MONOMER, pgm, MetaCyc_GJU1_1280_MONOMER, MetaCyc_GJU1_3012_MONOMER, MetaCyc_GJU1_6377_MONOMER, MetaCyc_GJU1_3367_MONOMER, MetaCyc_GJU1_1930_MONOMER